Pyrimidine catabolism in an organism or community that the file does not name
Subsystem of panAcidaminococcus (opencobra/cobratoolbox), a genome-scale metabolic model of an organism or community that the file does not name. It holds 14 reactions and 10 genes.

reaction | equation | compartment | EC | gene rule | PMID
DCTPAH: dCTP aminohydrolase (dUMP-forming) | dCTP + 2 Water → dUMP + Ammonium + Diphosphate | cytosol | - | g.2555.peg.1811 | -
NTD1: 5-Nucleotidase (dUMP) | dUMP + Water → Deoxyuridine + hydrogenphosphate | cytosol | 3.1.3.5, 3.1.3.89 | g.2555.peg.1693 | -
DHPM1: Dihydropyrimidinase (5, 6-Dihydrouracil) | 5,6-dihydrouracil + Water → N-carbamoyl-beta-alaninate + proton | cytosol | 3.5.2.2 | g.2555.peg.619 or g.2555.peg.108 or g.2555.peg.1639 | -
UPPN: B-Ureidopropionase | N-carbamoyl-beta-alaninate + Water + 2 proton → beta-alanine + Carbon dioxide + Ammonium | cytosol | 3.5.1.6 | 568816.8.peg.703 | -
DHPM2: Dihydropyrimidinase (Dihydrothymine) | 5,6-dihydrothymine + Water → 3-Ureidoisobutyrate + proton | cytosol | 3.5.2.2 | g.2555.peg.1639 or g.2555.peg.619 or g.2555.peg.108 | -
BUP2: Beta-Ureidopropionase (D-3-Amino-Isobutanoate Forming) | 3-Ureidoisobutyrate + Water + 2 proton → D-3-Amino-isobutanoate + Carbon dioxide + Ammonium | cytosol | - | 568816.8.peg.703 | -
DUTPDP: DUTP Diphosphatase | dUTP + Water → dUMP + proton + Diphosphate | cytosol | 3.6.1.-, 3.6.1.23, 3.6.1.9 | g.2555.peg.734 or g.2555.peg.1808 | -
NTD2: 5-Nucleotidase (UMP) | Water + UMP → hydrogenphosphate + Uridine | cytosol | 3.1.3.5 | g.2555.peg.1693 | -
PYNP2r: Pyrimidine-Nucleoside Phosphorylase (Uracil) | hydrogenphosphate + Uridine ⇌ alpha-D-Ribose 1-phosphate + uracil | cytosol | 2.4.2.2, 2.4.2.3 | g.2555.peg.1325 | -
NTD3: 5-Nucleotidase (dCMP) | dCMP + Water → Deoxycytidine + hydrogenphosphate | cytosol | 3.1.3.5, 3.1.3.89 | g.2555.peg.1693 | -
DCYTD: Deoxycytidine Deaminase | Deoxycytidine + Water + proton → Deoxyuridine + Ammonium | cytosol | 3.5.4.5 | g.2555.peg.1811 or g.2555.peg.236 | -
NTD4: 5-Nucleotidase (CMP) | CMP + Water → Cytidine + hydrogenphosphate | cytosol | 3.1.3.5, 3.1.3.91 | g.2555.peg.1693 | -
CYTD: Cytidine Deaminase | Cytidine + Water + proton → Ammonium + Uridine | cytosol | 3.5.4.5 | g.2555.peg.1811 or g.2555.peg.236 | -
NTD5: 5-Nucleotidase (dTMP) | dTMP + Water → hydrogenphosphate + Thymidine | cytosol | 3.1.3.35, 3.1.3.5, 3.1.3.89 | g.2555.peg.1693 | -

Genes: 568816.8.peg.703, g.2555.peg.1811, g.2555.peg.236, g.2555.peg.619, g.2555.peg.108, g.2555.peg.1639, g.2555.peg.734, g.2555.peg.1808, g.2555.peg.1693, g.2555.peg.1325